Metabolic pathways - Cyanothece sp. PCC 7425 (part 6 of 7)
KEGG pathway cyn01100
Organism: Cyanothece sp. PCC 7425 (Prokaryotes > Bacteria > Cyanobacteriota > Cyanothece)
Genes are placed on KEGG's reference pathway by orthology. The organism may not use every step.

Further reactions:
* Tetrahydrofolate <=> 5,10-Methenyltetrahydrofolate. 5'-Phosphoribosylglycinamide + 5,10-Methenyltetrahydrofolate + H2O <=> 5'-Phosphoribosyl-N-formylglycinamide + Tetrahydrofolate (R04326, EC 2.1.2.2). Catalysed by phosphoribosylglycinamide formyltransferase 1: Cyan7425_4900.
* L-Methionine <=> Methanethiol. O-Acetyl-L-homoserine + Methanethiol <=> L-Methionine + Acetate (R00651, EC 2.5.1.49). Catalysed by O-acetylhomoserine (thiol)-lyase: Cyan7425_2860.
* Thiosulfate <=> Sulfite. Thiosulfate + Cyanide ion <=> Sulfite + Thiocyanate (R01931, EC 2.8.1.1). Catalysed by thiosulfate/3-mercaptopyruvate sulfurtransferase: Cyan7425_1048, Cyan7425_2873, Cyan7425_4850.
* Sulfate <=> Adenylyl sulfate. ADP + Sulfate <=> Orthophosphate + Adenylyl sulfate (R00530, EC 2.7.7.5). Catalysed by sulfate adenylyltransferase (ADP) / ATP adenylyltransferase: Cyan7425_4219.
* Adenylyl sulfate <=> P1,P4-Bis(5'-adenosyl)tetraphosphate. Adenylyl sulfate + ATP <=> Sulfate + P1,P4-Bis(5'-adenosyl)tetraphosphate (R01618, EC 2.7.7.53). Catalysed by sulfate adenylyltransferase (ADP) / ATP adenylyltransferase: Cyan7425_4219.
* Adenosine <=> Adenine. Adenosine + Orthophosphate <=> Adenine + alpha-D-Ribose 1-phosphate (R01561, EC 2.4.2.1). Catalysed by purine-nucleoside phosphorylase: Cyan7425_0777; purine-nucleoside/S-methyl-5'-thioadenosine phosphorylase / adenosine deaminase: Cyan7425_1144.
* AMP <=> Adenine. AMP + Diphosphate <=> Adenine + 5-Phospho-alpha-D-ribose 1-diphosphate (R00190, EC 2.4.2.7). Catalysed by adenine phosphoribosyltransferase: Cyan7425_1819.
* P1,P4-Bis(5'-adenosyl)tetraphosphate <=> ADP. ADP + ATP <=> Orthophosphate + P1,P4-Bis(5'-adenosyl)tetraphosphate (R00126, EC 2.7.7.53). Catalysed by sulfate adenylyltransferase (ADP) / ATP adenylyltransferase: Cyan7425_4219.
* ATP <=> 3',5'-Cyclic AMP. ATP <=> 3',5'-Cyclic AMP + Diphosphate (R00089, EC 4.6.1.1). Catalysed by adenylate cyclase: Cyan7425_0856, Cyan7425_1562, Cyan7425_2377, Cyan7425_3755.
* 3',5'-Cyclic AMP <=> AMP. 3',5'-Cyclic AMP + H2O <=> AMP (R00191, EC 3.1.4.53). Catalysed by 3',5'-cyclic-AMP phosphodiesterase: Cyan7425_3861.
* dATP <=> dADP. dATP + Pyruvate <=> dADP + Phosphoenolpyruvate (R01138, EC 2.7.1.40). Catalysed by pyruvate kinase: Cyan7425_1376, Cyan7425_1850, Cyan7425_3905.
* dADP <=> dAMP. ATP + dAMP <=> ADP + dADP (R01547, EC 2.7.4.3). Catalysed by adenylate kinase: Cyan7425_1311.
* dAMP <=> Deoxyadenosine. dAMP + H2O <=> Deoxyadenosine + Orthophosphate (R02088, EC 3.1.3.5). Catalysed by 5'-nucleotidase: Cyan7425_5142; 5'/3'-nucleotidase: Cyan7425_0876, Cyan7425_3723; 5'-nucleotidase / UDP-sugar diphosphatase: Cyan7425_1464.
* Deoxyadenosine <=> Deoxyinosine. Deoxyadenosine + H2O <=> Deoxyinosine + Ammonia (R02556, EC 3.5.4.4). Catalysed by adenosine deaminase: Cyan7425_1375.
* Deoxyadenosine <=> Adenine. Deoxyadenosine + Orthophosphate <=> Adenine + 2-Deoxy-D-ribose 1-phosphate (R02557, EC 2.4.2.1). Catalysed by purine-nucleoside phosphorylase: Cyan7425_0777.
* Methanethiol <=> Dimethyl sulfide. S-Adenosyl-L-methionine + Methanethiol <=> S-Adenosyl-L-homocysteine + Dimethyl sulfide (R11546, EC 2.1.1.334). Catalysed by methanethiol S-methyltransferase: Cyan7425_2945.
* Cob(I)yrinate a,c diamide <=> Adenosyl cobyrinate a,c diamide. Cob(I)yrinate a,c diamide + ATP <=> Adenosyl cobyrinate a,c diamide + Triphosphate (R05220, EC 2.5.1.17). Catalysed by cob(I)alamin adenosyltransferase: Cyan7425_5093; cob(I)alamin adenosyltransferase: Cyan7425_3792, Cyan7425_4817.
* Phytyl diphosphate <=> Geranylgeranyl diphosphate. Geranylgeranyl diphosphate + 3 H+ + 3 NADPH <=> Phytyl diphosphate + 3 NADP+ (R02063, EC 1.3.1.83). Catalysed by geranylgeranyl diphosphate/geranylgeranyl-bacteriochlorophyllide a reductase: Cyan7425_1664.
* 1-(5'-Phosphoribosyl)-5-amino-4-imidazolecarboxamide <=> 5-Amino-4-imidazolecarboxyamide. 1-(5'-Phosphoribosyl)-5-amino-4-imidazolecarboxamide + Diphosphate <=> 5-Amino-4-imidazolecarboxyamide + 5-Phospho-alpha-D-ribose 1-diphosphate (R04378, EC 2.4.2.7). Catalysed by adenine phosphoribosyltransferase: Cyan7425_1819.
* Hypoxanthine <=> Deoxyinosine. Deoxyinosine + Orthophosphate <=> Hypoxanthine + 2-Deoxy-D-ribose 1-phosphate (R02748, EC 2.4.2.1). Catalysed by purine-nucleoside phosphorylase: Cyan7425_0777.
* Dimethylallyl diphosphate <=> tRNA containing 6-isopentenyladenosine. Dimethylallyl diphosphate + tRNA adenine <=> Diphosphate + tRNA containing 6-isopentenyladenosine (R01122, EC 2.5.1.75). Catalysed by tRNA dimethylallyltransferase: Cyan7425_2991.
* 3-Methyl-2-oxobutanoic acid <=> L-Valine. L-Valine + Pyruvate <=> 3-Methyl-2-oxobutanoic acid + L-Alanine (R01215, EC 2.6.1.66). Catalysed by valine--pyruvate aminotransferase: Cyan7425_4228.
* D-Fructose <=> D-Fructose 6-phosphate. ATP + D-Fructose <=> ADP + D-Fructose 6-phosphate (R00760, EC 2.7.1.4). Catalysed by fructokinase: Cyan7425_1030.
* D-Fructose 1-phosphate <=> Glycerone phosphate. D-Fructose 1-phosphate <=> Glycerone phosphate + D-Glyceraldehyde (R02568, EC 4.1.2.13). Catalysed by fructose-bisphosphate aldolase, class I: Cyan7425_2028; fructose-bisphosphate aldolase, class II: Cyan7425_2029.
* beta-D-Glucose <=> beta-D-Glucose 6-phosphate. ATP + beta-D-Glucose <=> ADP + beta-D-Glucose 6-phosphate (R01600, EC 2.7.1.2). Catalysed by glucokinase: Cyan7425_0624; glucokinase: Cyan7425_2550.
* CTP <=> CMP. CTP + H2O <=> CMP + Diphosphate (R00515, EC 3.6.1.-). Catalysed by nucleoside triphosphate pyrophosphatase: Cyan7425_4892.
* CMP <=> Cytidine. CMP + H2O <=> Cytidine + Orthophosphate (R00511, EC 3.1.3.5). Catalysed by 5'-nucleotidase: Cyan7425_5142; 5'/3'-nucleotidase: Cyan7425_0876, Cyan7425_3723; 5'-nucleotidase / UDP-sugar diphosphatase: Cyan7425_1464.
* Uracil <=> Cytosine. Cytosine + H2O <=> Uracil + Ammonia (R00974, EC 3.5.4.1). Catalysed by cytosine/creatinine deaminase: Cyan7425_1816.
* Malonate <=> Malonyl-CoA. ATP + Malonate + CoA <=> AMP + Diphosphate + Malonyl-CoA (R12300, EC 6.2.1.76, 6.2.1.-). Catalysed by malonyl-CoA/methylmalonyl-CoA synthetase: Cyan7425_1330.
* CMP <=> Cytidine. ATP + Cytidine <=> ADP + CMP (R00513, EC 2.7.1.48). Catalysed by uridine kinase: Cyan7425_4433.
* CMP <=> Cytidine. UTP + Cytidine <=> UDP + CMP (R00516). Catalysed by uridine kinase: Cyan7425_4433.
* CMP <=> Cytidine. GTP + Cytidine <=> GDP + CMP (R00517, EC 2.7.1.48). Catalysed by uridine kinase: Cyan7425_4433.
* CMP <=> Cytidine. dATP + Cytidine <=> dADP + CMP (R01548). Catalysed by uridine kinase: Cyan7425_4433.
* CMP <=> Cytidine. dGTP + Cytidine <=> dGDP + CMP (R02091). Catalysed by uridine kinase: Cyan7425_4433.
* CMP <=> Cytidine. dCTP + Cytidine <=> dCDP + CMP (R02371). Catalysed by uridine kinase: Cyan7425_4433.
* CMP <=> Cytidine. dUTP + Cytidine <=> dUDP + CMP (R02372). Catalysed by uridine kinase: Cyan7425_4433.
* CDP <=> CMP. ATP + CMP <=> ADP + CDP (R00512, EC 2.7.4.25). Catalysed by pantoate ligase / CMP/dCMP kinase: Cyan7425_3339.
* dCTP <=> dUTP. dCTP + H2O <=> dUTP + Ammonia (R02325, EC 3.5.4.13). Catalysed by dCTP deaminase: Cyan7425_5094.
* dUDP <=> dUMP. ATP + dUMP <=> ADP + dUDP (R02098, EC 2.7.4.9). Catalysed by dTMP kinase: Cyan7425_0992.
* Cadaverine <=> 5-Aminopentanal. Cadaverine + H2O + Oxygen <=> 5-Aminopentanal + Ammonia + Hydrogen peroxide (R06740, EC 1.4.3.21). Catalysed by primary-amine oxidase: Cyan7425_1871.
* L-Serine <=> 5,10-Methylenetetrahydromethanopterin. L-Serine + 5,6,7,8-Tetrahydromethanopterin <=> 5,10-Methylenetetrahydromethanopterin + Glycine + H2O (R09099, EC 2.1.2.1). Catalysed by glycine hydroxymethyltransferase: Cyan7425_1678.
* Uroporphyrinogen I <=> Coproporphyrinogen I. Uroporphyrinogen I <=> Coproporphyrinogen I + 4 CO2 (R04972, EC 4.1.1.37). Catalysed by uroporphyrinogen decarboxylase: Cyan7425_4408.
* Protoporphyrin <=> Magnesium protoporphyrin. ATP + Protoporphyrin + Magnesium cation + H2O <=> ADP + Orthophosphate + Magnesium protoporphyrin + 2 H+ (R03877, EC 6.6.1.1). Catalysed by magnesium chelatase subunit H: Cyan7425_2632, Cyan7425_4981; magnesium chelatase subunit D: Cyan7425_0799; magnesium chelatase subunit I: Cyan7425_0970.
* Magnesium protoporphyrin <=> Magnesium protoporphyrin monomethyl ester. S-Adenosyl-L-methionine + Magnesium protoporphyrin <=> S-Adenosyl-L-homocysteine + Magnesium protoporphyrin monomethyl ester (R04237, EC 2.1.1.11). Catalysed by magnesium-protoporphyrin O-methyltransferase: Cyan7425_1601.
* Links NADPH + Magnesium protoporphyrin monomethyl ester and NADP+ + Divinylprotochlorophyllide. Magnesium protoporphyrin monomethyl ester + 3 NADPH + 3 H+ + 3 Oxygen <=> Divinylprotochlorophyllide + 3 NADP+ + 5 H2O (R10068, EC 1.14.13.81). Catalysed by magnesium-protoporphyrin IX monomethyl ester (oxidative) cyclase: Cyan7425_4340, Cyan7425_4781.
* Protochlorophyllide <=> Chlorophyllide. Chlorophyllide + NADP+ <=> Protochlorophyllide + NADPH + H+ (R03845, EC 1.3.1.33). Catalysed by protochlorophyllide reductase: Cyan7425_1998.
* Chlorophyllide <=> Chlorophyll a. Chlorophyllide + Phytyl diphosphate <=> Chlorophyll a + Diphosphate (R06284, EC 2.5.1.62). Catalysed by chlorophyll/bacteriochlorophyll a synthase: Cyan7425_3844.
* Protochlorophyllide <=> Chlorophyllide. Chlorophyllide + Oxidized ferredoxin + 2 ADP + 2 Orthophosphate <=> Protochlorophyllide + Reduced ferredoxin + 2 ATP + 2 H2O (R06282, EC 1.3.7.7). Catalysed by light-independent protochlorophyllide reductase subunit L: Cyan7425_3939; light-independent protochlorophyllide reductase subunit N: Cyan7425_3941; light-independent protochlorophyllide reductase subunit B: Cyan7425_3666.
* Divinylprotochlorophyllide <=> Protochlorophyllide. Protochlorophyllide + 2 Oxidized ferredoxin <=> Divinylprotochlorophyllide + 2 Reduced ferredoxin + 2 H+ (R11519, EC 1.3.7.13). Catalysed by 3,8-divinyl protochlorophyllide a 8-vinyl-reductase (ferredoxin): Cyan7425_2254.
* Heme <=> Heme O. Heme + H2O + trans,trans-Farnesyl diphosphate <=> Heme O + Diphosphate (R07411, EC 2.5.1.141). Catalysed by heme o synthase: Cyan7425_1209.
* Heme O <=> Heme A. Heme O + H2O + 2 Acceptor <=> Heme A + 2 Reduced acceptor (R07412, EC 1.17.99.9). Catalysed by heme a synthase: Cyan7425_1210.
* Heme <=> Biliverdin. Heme + 6 Reduced ferredoxin + 3 Oxygen + 6 H+ <=> Biliverdin + Fe2+ + CO + 6 Oxidized ferredoxin + 3 H2O (R11579, EC 1.14.15.20). Catalysed by heme oxygenase (biliverdin-producing, ferredoxin): Cyan7425_2962, Cyan7425_4780.
* Hydroxyproline <=> L-1-Pyrroline-3-hydroxy-5-carboxylate. Hydroxyproline + NAD+ <=> L-1-Pyrroline-3-hydroxy-5-carboxylate + NADH + H+ (R03291, EC 1.5.1.2). Catalysed by pyrroline-5-carboxylate reductase: Cyan7425_1472.
* Hydroxyproline <=> L-1-Pyrroline-3-hydroxy-5-carboxylate. Hydroxyproline + NADP+ <=> L-1-Pyrroline-3-hydroxy-5-carboxylate + NADPH + H+ (R03293, EC 1.5.1.2). Catalysed by pyrroline-5-carboxylate reductase: Cyan7425_1472.
* alpha-D-Ribose 1-phosphate <=> D-Ribose 5-phosphate (R01057, EC 5.4.2.2). Catalysed by phosphoglucomutase: Cyan7425_0424.
* UMP <=> UTP. UTP + H2O <=> UMP + Diphosphate (R00662, EC 3.6.1.-). Catalysed by nucleoside triphosphate pyrophosphatase: Cyan7425_4892.
* UMP <=> Uridine. UMP + H2O <=> Uridine + Orthophosphate (R00963, EC 3.1.3.5). Catalysed by 5'-nucleotidase: Cyan7425_5142; 5'/3'-nucleotidase: Cyan7425_0876, Cyan7425_3723; 5'-nucleotidase / UDP-sugar diphosphatase: Cyan7425_1464.
* UMP <=> Uracil. UMP + Diphosphate <=> Uracil + 5-Phospho-alpha-D-ribose 1-diphosphate (R00966, EC 2.4.2.9). Catalysed by uracil phosphoribosyltransferase: Cyan7425_4337; pyrimidine operon attenuation protein / uracil phosphoribosyltransferase: Cyan7425_1468.
* UMP <=> Uridine. UTP + Uridine <=> UDP + UMP (R00967). Catalysed by uridine kinase: Cyan7425_4433.
* UMP <=> Uridine. GTP + Uridine <=> GDP + UMP (R00968, EC 2.7.1.48). Catalysed by uridine kinase: Cyan7425_4433.
* UMP <=> Uridine. ITP + Uridine <=> IDP + UMP (R00970). Catalysed by uridine kinase: Cyan7425_4433.
* UMP <=> Uridine. dGTP + Uridine <=> dGDP + UMP (R01880). Catalysed by uridine kinase: Cyan7425_4433.
* UMP <=> Uridine. dTTP + Uridine <=> dTDP + UMP (R02097). Catalysed by uridine kinase: Cyan7425_4433.
* UMP <=> Uridine. dCTP + Uridine <=> dCDP + UMP (R02327). Catalysed by uridine kinase: Cyan7425_4433.
* UMP <=> Uridine. dUTP + Uridine <=> dUDP + UMP (R02332). Catalysed by uridine kinase: Cyan7425_4433.
* Thiamin diphosphate <=> Thiamin monophosphate. Thiamin diphosphate + H2O <=> Thiamin monophosphate + Orthophosphate (R00615, EC 3.6.1.-). Catalysed by ribosome biogenesis GTPase / thiamine phosphate phosphatase: Cyan7425_4690.
* Thiamin diphosphate <=> Thiamin triphosphate. Thiamin diphosphate + ADP <=> Thiamin triphosphate + AMP (R11319, EC 2.7.4.3). Catalysed by adenylate kinase: Cyan7425_1311.
* Inositol 1-phosphate <=> myo-Inositol. Inositol 1-phosphate + H2O <=> myo-Inositol + Orthophosphate (R01185, EC 3.1.3.25). Catalysed by myo-inositol-1(or 4)-monophosphatase: Cyan7425_1897, Cyan7425_3902.
* 2-Polyprenyl-6-methoxyphenol <=> 2-Polyprenyl-6-methoxy-1,4-benzoquinone. 2-Polyprenyl-6-methoxyphenol + Oxygen <=> 2-Polyprenyl-6-methoxy-1,4-benzoquinone + H2O (R08773, EC 1.14.13.-). Catalysed by 2-octaprenyl-6-methoxyphenol hydroxylase: Cyan7425_2117.
* Links Ubiquinol and Ubiquinone. 2 Ubiquinol + Oxygen + 4 H+ <=> 2 Ubiquinone + 2 H2O + 4 H+ (R11325, EC 7.1.1.7). Catalysed by cytochrome bd ubiquinol oxidase subunit I: Cyan7425_3997; cytochrome bd ubiquinol oxidase subunit II: Cyan7425_3998.
* L-Aspartate 4-semialdehyde <=> L-Homocysteine. Hydrogen sulfide + L-Aspartate 4-semialdehyde + 2 Reduced ferredoxin + 2 H+ <=> L-Homocysteine + H2O + 2 Oxidized ferredoxin (R12505, EC 2.8.1.16). Catalysed by L-aspartate semialdehyde sulfurtransferase: Cyan7425_0812; L-aspartate semialdehyde sulfurtransferase ferredoxin: Cyan7425_3200.
* meso-2,6-Diaminoheptanedioate <=> UDP-N-acetylmuramoyl-L-alanyl-gamma-D-glutamyl-meso-2,6-diaminopimelate. ATP + UDP-N-acetylmuramoyl-L-alanyl-D-glutamate + meso-2,6-Diaminoheptanedioate <=> ADP + Orthophosphate + UDP-N-acetylmuramoyl-L-alanyl-gamma-D-glutamyl-meso-2,6-diaminopimelate (R02788, EC 6.3.2.13). Catalysed by UDP-N-acetylmuramoyl-L-alanyl-D-glutamate--2,6-diaminopimelate ligase: Cyan7425_0619.
* UDP-N-acetylmuramoyl-L-alanyl-gamma-D-glutamyl-meso-2,6-diaminopimelate <=> UDP-N-acetylmuramoyl-L-alanyl-D-glutamyl-6-carboxy-L-lysyl-D-alanyl-D-alanine. ATP + UDP-N-acetylmuramoyl-L-alanyl-gamma-D-glutamyl-meso-2,6-diaminopimelate + D-Alanyl-D-alanine <=> ADP + Orthophosphate + UDP-N-acetylmuramoyl-L-alanyl-D-glutamyl-6-carboxy-L-lysyl-D-alanyl-D-alanine (R04617, EC 6.3.2.10). Catalysed by UDP-N-acetylmuramoyl-tripeptide--D-alanyl-D-alanine ligase: Cyan7425_5148.
* UDP-N-acetylmuramoyl-L-alanyl-D-glutamyl-6-carboxy-L-lysyl-D-alanyl-D-alanine <=> Undecaprenyl-diphospho-N-acetylmuramoyl-L-alanyl-D-glutamyl-meso-2,6-diaminopimeloyl-D-alanyl-D-alanine. UDP-N-acetylmuramoyl-L-alanyl-D-glutamyl-6-carboxy-L-lysyl-D-alanyl-D-alanine + di-trans,poly-cis-Undecaprenyl phosphate <=> UMP + Undecaprenyl-diphospho-N-acetylmuramoyl-L-alanyl-D-glutamyl-meso-2,6-diaminopimeloyl-D-alanyl-D-alanine (R05630, EC 2.7.8.13). Catalysed by phospho-N-acetylmuramoyl-pentapeptide-transferase: Cyan7425_3894.
* Undecaprenyl-diphospho-N-acetylmuramoyl-L-alanyl-D-glutamyl-meso-2,6-diaminopimeloyl-D-alanyl-D-alanine <=> Undecaprenyl-diphospho-N-acetylmuramoyl-(N-acetylglucosamine)-L-alanyl-D-glutamyl-meso-2,6-diaminopimeloyl-D-alanyl-D-alanine. Undecaprenyl-diphospho-N-acetylmuramoyl-L-alanyl-D-glutamyl-meso-2,6-diaminopimeloyl-D-alanyl-D-alanine + UDP-N-acetyl-alpha-D-glucosamine <=> Undecaprenyl-diphospho-N-acetylmuramoyl-(N-acetylglucosamine)-L-alanyl-D-glutamyl-meso-2,6-diaminopimeloyl-D-alanyl-D-alanine + UDP (R05032, EC 2.4.1.227). Catalysed by UDP-N-acetylglucosamine--N-acetylmuramyl-(pentapeptide) pyrophosphoryl-undecaprenol N-acetylglucosamine transferase: Cyan7425_1262.
* UDP-glucose <=> Sucrose. UDP-glucose + D-Fructose <=> UDP + Sucrose (R00806, EC 2.4.1.13). Catalysed by sucrose synthase: Cyan7425_1752, Cyan7425_3916.
* Cellobiose <=> D-Glucose. Cellobiose + H2O <=> 2 D-Glucose (R00306, EC 3.2.1.21). Catalysed by beta-glucosidase: Cyan7425_0839; beta-glucosidase: Cyan7425_3061.
* Cellodextrin <=> Cellobiose. Cellodextrin + (n-2) H2O <=> (n-2) D-Glucose + Cellobiose (R02887, EC 3.2.1.21). Catalysed by beta-glucosidase: Cyan7425_0839; beta-glucosidase: Cyan7425_3061.
* beta-D-Glucoside <=> D-Glucose. beta-D-Glucoside + H2O <=> D-Glucose + ROH (R03527, EC 3.2.1.21). Catalysed by beta-glucosidase: Cyan7425_0839; beta-glucosidase: Cyan7425_3061.
* O-Succinyl-L-homoserine <=> 2-Oxobutanoate. O-Succinyl-L-homoserine + H2O <=> 2-Oxobutanoate + Succinate + Ammonia (R00999, EC 2.5.1.48). Catalysed by cystathionine gamma-synthase: Cyan7425_1266.
* O-Succinyl-L-homoserine <=> L-Homocysteine. O-Succinyl-L-homoserine + Hydrogen sulfide <=> L-Homocysteine + Succinate (R01288, EC 2.5.1.48). Catalysed by cystathionine gamma-synthase: Cyan7425_1266.
* Nicotinate D-ribonucleotide <=> Nicotinate. Nicotinate D-ribonucleotide + Diphosphate + ADP + Orthophosphate <=> Nicotinate + 5-Phospho-alpha-D-ribose 1-diphosphate + ATP + H2O + H+ (R01724, EC 6.3.4.21). Catalysed by nicotinate phosphoribosyltransferase: Cyan7425_2236.
* Nicotinate D-ribonucleotide <=> Nicotinate D-ribonucleoside. Nicotinate D-ribonucleotide + H2O <=> Nicotinate D-ribonucleoside + Orthophosphate (R03346, EC 3.1.3.5). Catalysed by 5'-nucleotidase: Cyan7425_5142; 5'/3'-nucleotidase: Cyan7425_0876, Cyan7425_3723; 5'-nucleotidase / UDP-sugar diphosphatase: Cyan7425_1464.
* Nicotinate D-ribonucleoside <=> Nicotinate. Nicotinate D-ribonucleoside + Orthophosphate <=> Nicotinate + alpha-D-Ribose 1-phosphate + H+ (R02295, EC 2.4.2.1). Catalysed by purine-nucleoside phosphorylase: Cyan7425_0777.
* NAD+ <=> NADP+. ATP + NAD+ <=> ADP + NADP+ (R00104, EC 2.7.1.23). Catalysed by NAD+ kinase: Cyan7425_1517, Cyan7425_4904.
* NAD+ <=> NADP+. NADPH + NAD+ + H+ <=> NADP+ + NADH + H+ (R13176, EC 7.1.1.1). Catalysed by proton-translocating NAD(P)+ transhydrogenase subunit alpha: Cyan7425_2242, Cyan7425_2243; proton-translocating NAD(P)+ transhydrogenase subunit beta: Cyan7425_2241.
* dGDP <=> dGTP. dGTP + Pyruvate <=> dGDP + Phosphoenolpyruvate (R01858, EC 2.7.1.40). Catalysed by pyruvate kinase: Cyan7425_1376, Cyan7425_1850, Cyan7425_3905.
* dGDP <=> dGMP. ATP + dGMP <=> ADP + dGDP (R02090, EC 2.7.4.8). Catalysed by guanylate kinase: Cyan7425_4124.
* dCDP <=> dCMP. ATP + dCMP <=> ADP + dCDP (R01665, EC 2.7.4.25). Catalysed by pantoate ligase / CMP/dCMP kinase: Cyan7425_3339.
* L-Alanine <=> Pyruvate. L-Alanine + NAD+ + H2O <=> Pyruvate + Ammonia + NADH + H+ (R00396, EC 1.4.1.1). Catalysed by alanine dehydrogenase: Cyan7425_1177.
* L-Alanine <=> D-Alanine (R00401, EC 5.1.1.1). Catalysed by alanine racemase: Cyan7425_0681.
* 4-Guanidinobutanoate <=> 4-Aminobutanoate. L-Arginine + 4-Aminobutanoate <=> L-Ornithine + 4-Guanidinobutanoate (R01989, EC 2.1.4.1). Catalysed by glycine amidinotransferase: Cyan7425_3009.
* Indole <=> L-Tryptophan. L-Serine + Indole <=> L-Tryptophan + H2O (R00674, EC 4.2.1.20). Catalysed by tryptophan synthase alpha chain: Cyan7425_1463; tryptophan synthase beta chain: Cyan7425_4724.
* Pyridoxal phosphate <=> Pyridoxamine phosphate. Pyridoxamine phosphate + H2O + Oxygen <=> Pyridoxal phosphate + Ammonia + Hydrogen peroxide (R00277, EC 1.4.3.5). Catalysed by pyridoxamine 5'-phosphate oxidase: Cyan7425_0774, Cyan7425_1243.
* D-Glucono-1,5-lactone <=> beta-D-Glucose. beta-D-Glucose + NAD+ <=> D-Glucono-1,5-lactone + NADH + H+ (R01520, EC 1.1.1.47). Catalysed by glucose 1-dehydrogenase: Cyan7425_1811, Cyan7425_4436.
* D-Glucono-1,5-lactone <=> beta-D-Glucose. beta-D-Glucose + NADP+ <=> D-Glucono-1,5-lactone + NADPH + H+ (R01521, EC 1.1.1.47). Catalysed by glucose 1-dehydrogenase: Cyan7425_1811, Cyan7425_4436.
* D-Gluconic acid <=> 6-Phospho-D-gluconate. ATP + D-Gluconic acid <=> ADP + 6-Phospho-D-gluconate (R01737, EC 2.7.1.12). Catalysed by gluconokinase: Cyan7425_0770.
* O-Phospho-L-serine <=> L-Cysteine. O-Phospho-L-serine + Hydrogen sulfide <=> L-Cysteine + Orthophosphate (R07274, EC 2.5.1.47). Catalysed by cysteine synthase: Cyan7425_1541, Cyan7425_2853, Cyan7425_4559, Cyan7425_5034.
* Tryptamine <=> Indole-3-acetaldehyde. Tryptamine + H2O + Oxygen <=> Indole-3-acetaldehyde + Ammonia + Hydrogen peroxide (R02173, EC 1.4.3.4). Catalysed by monoamine oxidase: Cyan7425_3896.
* dTTP <=> dTMP. dTTP + H2O <=> dTMP + Diphosphate (R11323, EC 3.6.1.-). Catalysed by nucleoside triphosphate pyrophosphatase: Cyan7425_4892.
* Thymidine <=> dTMP. dTMP + H2O <=> Thymidine + Orthophosphate (R01569, EC 3.1.3.5). Catalysed by 5'-nucleotidase: Cyan7425_5142; 5'/3'-nucleotidase: Cyan7425_0876, Cyan7425_3723; 5'-nucleotidase / UDP-sugar diphosphatase: Cyan7425_1464.
* 7,8-Diaminononanoate <=> 8-Amino-7-(carboxyamino)nonanoate. 7,8-Diaminononanoate + CO2 <=> 8-Amino-7-(carboxyamino)nonanoate (R12933, EC 6.3.3.3). Catalysed by dethiobiotin synthetase: Cyan7425_1373.
* 3-Hydroxypimeloyl-CoA <=> 3-Oxopimeloyl-CoA. 3-Hydroxypimeloyl-CoA + NAD+ <=> 3-Oxopimeloyl-CoA + NADH + H+ (R05305, EC 1.1.1.35). Catalysed by 3-hydroxyacyl-CoA dehydrogenase: Cyan7425_3065.
* 3-Oxopimeloyl-CoA <=> Glutaryl-CoA. 3-Oxopimeloyl-CoA + CoA <=> Glutaryl-CoA + Acetyl-CoA (R05586, EC 2.3.1.16). Catalysed by acetyl-CoA acyltransferase: Cyan7425_3064.
* Biotin <=> Biotinyl-5'-AMP. ATP + Biotin <=> Diphosphate + Biotinyl-5'-AMP (R01074, EC 6.3.4.15). Catalysed by BirA family transcriptional regulator, biotin operon repressor / biotin---[acetyl-CoA-carboxylase] ligase: Cyan7425_3253.
* Biotinyl-5'-AMP <=> Holo-[carboxylase]. Biotinyl-5'-AMP + Apo-[carboxylase] <=> AMP + Holo-[carboxylase] (R05145, EC 6.3.4.15). Catalysed by BirA family transcriptional regulator, biotin operon repressor / biotin---[acetyl-CoA-carboxylase] ligase: Cyan7425_3253.
* Urea <=> Urea-1-carboxylate. ATP + Urea + HCO3- <=> ADP + Orthophosphate + Urea-1-carboxylate (R00774, EC 6.3.4.6). Catalysed by urea/guanidine carboxylase: Cyan7425_2304.
* Urea-1-carboxylate <=> CO2. Urea-1-carboxylate + H2O <=> 2 CO2 + 2 Ammonia (R00005, EC 3.5.1.54). Catalysed by allophanate hydrolase: Cyan7425_3252.
* Urea <=> HCO3-. Urea + 2 H2O <=> HCO3- + 2 Ammonia (R13420, EC 3.5.1.5). Catalysed by urease subunit alpha: Cyan7425_2269; urease subunit beta: Cyan7425_2270; urease subunit gamma: Cyan7425_2271.
* HCO3- <=> CO2. HCO3- + H+ <=> CO2 + H2O (R10092, EC 4.2.1.1). Catalysed by carbonic anhydrase: Cyan7425_2834, Cyan7425_3284, Cyan7425_3608.
* Starch <=> Dextrin. Starch <=> Dextrin + Maltose (R02112, EC 3.2.1.133). Catalysed by cyclomaltodextrinase / maltogenic alpha-amylase / neopullulanase: Cyan7425_0534.
* Cyclomaltodextrin <=> Maltodextrin. Cyclomaltodextrin + H2O <=> Maltodextrin (R03122, EC 3.2.1.54). Catalysed by cyclomaltodextrinase / maltogenic alpha-amylase / neopullulanase: Cyan7425_0534.
* Maltodextrin <=> Maltose. Maltodextrin + H2O <=> Maltose (R11262, EC 3.2.1.133). Catalysed by cyclomaltodextrinase / maltogenic alpha-amylase / neopullulanase: Cyan7425_0534.
* Maltose <=> D-Glucose. Amylose + n D-Glucose <=> n Maltose (R05196, EC 2.4.1.25). Catalysed by 4-alpha-glucanotransferase: Cyan7425_1055.
* 4a-Hydroxytetrahydrobiopterin <=> Dihydrobiopterin. 4a-Hydroxytetrahydrobiopterin <=> Dihydrobiopterin + H2O (R04734, EC 4.2.1.96). Catalysed by 4a-hydroxytetrahydrobiopterin dehydratase: Cyan7425_2038.
* L-Ornithine <=> L-Proline. L-Ornithine <=> L-Proline + Ammonia (R00671, EC 4.3.1.12). Catalysed by arginine dihydrolase / ornithine cyclodeaminase: Cyan7425_3854.
* Naringenin <=> Naringenin 7-O-beta-D-glucoside. Naringenin 7-O-beta-D-glucoside + H2O <=> Naringenin + beta-D-Glucose (R13081, EC 3.2.1.21). Catalysed by beta-glucosidase: Cyan7425_0839; beta-glucosidase: Cyan7425_3061.
* Tyramine <=> 4-Hydroxyphenylacetaldehyde. Tyramine + H2O + Oxygen <=> 4-Hydroxyphenylacetaldehyde + Ammonia + Hydrogen peroxide (R02382, EC 1.4.3.21, 1.4.3.4). Catalysed by monoamine oxidase: Cyan7425_3896; primary-amine oxidase: Cyan7425_1871.
* 1,3-Diaminopropane <=> 3-Aminopropanal. 1,3-Diaminopropane + Oxygen + H2O <=> 3-Aminopropanal + Ammonia + Hydrogen peroxide (R03139, EC 1.4.3.21). Catalysed by primary-amine oxidase: Cyan7425_1871.
* (S)-4-Hydroxymandelonitrile <=> Dhurrin. Dhurrin + H2O <=> (S)-4-Hydroxymandelonitrile + beta-D-Glucose (R10035, EC 3.2.1.21). Catalysed by beta-glucosidase: Cyan7425_0839; beta-glucosidase: Cyan7425_3061.
* N-Acylsphingosine <=> Glucosylceramide. Glucosylceramide + H2O <=> D-Glucose + N-Acylsphingosine (R01498, EC 3.2.1.45). Catalysed by non-lysosomal glucosylceramidase: Cyan7425_4519.
* Reduced FMN <=> Prenylated FMNH2. Dimethylallyl phosphate + Reduced FMN <=> Prenylated FMNH2 + Orthophosphate (R11225, EC 2.5.1.129). Catalysed by flavin prenyltransferase: Cyan7425_3526.
* S-(Hydroxymethyl)glutathione <=> S-Formylglutathione. S-(Hydroxymethyl)glutathione + NAD+ <=> S-Formylglutathione + NADH + H+ (R06983, EC 1.1.1.284). Catalysed by S-(hydroxymethyl)glutathione dehydrogenase / alcohol dehydrogenase: Cyan7425_4034.
* S-Formylglutathione <=> Formate. S-Formylglutathione + H2O <=> Formate + Glutathione (R00527, EC 3.1.2.12). Catalysed by S-formylglutathione hydrolase: Cyan7425_0756.
* D-Galacturonate <=> D-Galactaro-1,5-lactone. D-Galacturonate + NAD+ <=> D-Galactaro-1,5-lactone + NADH + H+ (R10841, EC 1.1.1.203). Catalysed by uronate dehydrogenase: Cyan7425_2002.
* Molybdoenzyme molybdenum cofactor <=> Guanylyl molybdenum cofactor. Molybdoenzyme molybdenum cofactor + GTP <=> Guanylyl molybdenum cofactor + Diphosphate (R11581, EC 2.7.7.77). Catalysed by molybdenum cofactor guanylyltransferase: Cyan7425_3886.
* Molybdoenzyme molybdenum cofactor <=> Cytidylyl molybdenum cofactor. Molybdoenzyme molybdenum cofactor + CTP <=> Cytidylyl molybdenum cofactor + Diphosphate (R11582, EC 2.7.7.76). Catalysed by molybdenum cofactor cytidylyltransferase: Cyan7425_0104.
* Dopamine <=> 3,4-Dihydroxyphenylacetaldehyde. Dopamine + H2O + Oxygen <=> 3,4-Dihydroxyphenylacetaldehyde + Ammonia + Hydrogen peroxide (R04300, EC 1.4.3.21, 1.4.3.4). Catalysed by monoamine oxidase: Cyan7425_3896; primary-amine oxidase: Cyan7425_1871.
* 3-Methoxytyramine <=> 3-Methoxy-4-hydroxyphenylacetaldehyde. 3-Methoxytyramine + H2O + Oxygen <=> 3-Methoxy-4-hydroxyphenylacetaldehyde + Hydrogen peroxide + Ammonia (R04890, EC 1.4.3.4). Catalysed by monoamine oxidase: Cyan7425_3896.
* Propanoate <=> Propanoyl-CoA. ATP + Propanoate + CoA <=> AMP + Diphosphate + Propanoyl-CoA (R00925, EC 6.2.1.1). Catalysed by acetyl-CoA synthetase: Cyan7425_3887.
* Propanoate <=> Propanoyl phosphate. ATP + Propanoate <=> ADP + Propanoyl phosphate (R01353, EC 2.7.2.1). Catalysed by acetate kinase: Cyan7425_2207.
* D-Tagatose 6-phosphate <=> D-Tagatose 1,6-bisphosphate. D-Tagatose 6-phosphate + ATP <=> D-Tagatose 1,6-bisphosphate + ADP (R03236, EC 2.7.1.11). Catalysed by ATP-dependent phosphofructokinase / diphosphate-dependent phosphofructokinase: Cyan7425_2651, Cyan7425_4626.
* D-Tagatose 1,6-bisphosphate <=> D-Glyceraldehyde 3-phosphate. D-Tagatose 1,6-bisphosphate <=> Glycerone phosphate + D-Glyceraldehyde 3-phosphate (R01069, EC 4.1.2.40). Catalysed by tagatose 1,6-diphosphate aldolase GatY/KbaY: Cyan7425_4035.
* myo-Inositol 4-phosphate <=> myo-Inositol. myo-Inositol 4-phosphate + H2O <=> myo-Inositol + Orthophosphate (R01186, EC 3.1.3.25). Catalysed by myo-inositol-1(or 4)-monophosphatase: Cyan7425_1897, Cyan7425_3902.
* Agmatine <=> N-Carbamoylputrescine. Agmatine + H2O <=> N-Carbamoylputrescine + Ammonia (R01416, EC 3.5.3.12). Catalysed by agmatine deiminase: Cyan7425_2586.
* N-Carbamoylputrescine <=> Putrescine. N-Carbamoylputrescine + H2O <=> Putrescine + CO2 + Ammonia (R01152, EC 3.5.1.53). Catalysed by N-carbamoylputrescine amidase: Cyan7425_4379.
* N-Methylputrescine <=> 1-Methylpyrrolinium. N-Methylputrescine + Oxygen + H+ <=> 1-Methylpyrrolinium + Hydrogen peroxide + Ammonia (R04027, EC 1.4.3.21). Catalysed by primary-amine oxidase: Cyan7425_1871.
* L-Noradrenaline <=> 3,4-Dihydroxymandelaldehyde. L-Noradrenaline + H2O + Oxygen <=> 3,4-Dihydroxymandelaldehyde + Ammonia + Hydrogen peroxide (R02532, EC 1.4.3.4). Catalysed by monoamine oxidase: Cyan7425_3896.
* 3,4-Dihydroxymandelaldehyde <=> L-Adrenaline. L-Adrenaline + H2O + Oxygen <=> 3,4-Dihydroxymandelaldehyde + Methylamine + Hydrogen peroxide (R02919, EC 1.4.3.4). Catalysed by monoamine oxidase: Cyan7425_3896.
* L-Metanephrine <=> 3-Methoxy-4-hydroxyphenylglycolaldehyde. L-Metanephrine + H2O + Oxygen <=> 3-Methoxy-4-hydroxyphenylglycolaldehyde + Hydrogen peroxide + Methylamine (R04894, EC 1.4.3.4). Catalysed by monoamine oxidase: Cyan7425_3896.
* 3,4-Dihydroxymandelaldehyde <=> 3,4-Dihydroxyphenylethyleneglycol. 3,4-Dihydroxyphenylethyleneglycol + NAD+ <=> 3,4-Dihydroxymandelaldehyde + NADH + H+ (R04880, EC 1.1.1.1). Catalysed by S-(hydroxymethyl)glutathione dehydrogenase / alcohol dehydrogenase: Cyan7425_4034; acetaldehyde dehydrogenase / alcohol dehydrogenase: Cyan7425_4050; alcohol dehydrogenase, propanol-preferring: Cyan7425_3850.
* L-Normetanephrine <=> 3-Methoxy-4-hydroxyphenylglycolaldehyde. L-Normetanephrine + H2O + Oxygen <=> 3-Methoxy-4-hydroxyphenylglycolaldehyde + Ammonia + Hydrogen peroxide (R04893, EC 1.4.3.4). Catalysed by monoamine oxidase: Cyan7425_3896.
* Creatinine <=> Creatine. Creatinine + H2O <=> Creatine (R01884, EC 3.5.2.10). Catalysed by creatinine amidohydrolase: Cyan7425_0957.
* Creatinine <=> N-Methylhydantoin. Creatinine + H2O <=> N-Methylhydantoin + Ammonia (R02922, EC 3.5.4.21). Catalysed by cytosine/creatinine deaminase: Cyan7425_1816.
* 3'-Phosphoadenylyl sulfate <=> Adenylyl sulfate. 3'-Phosphoadenylyl sulfate + H2O <=> Adenylyl sulfate + Orthophosphate (R00508, EC 3.1.3.7). Catalysed by 3'(2'), 5'-bisphosphate nucleotidase: Cyan7425_1058.
* UDP-L-arabinose <=> UDP-L-arabinofuranose (R09009, EC 5.4.99.9). Catalysed by UDP-galactopyranose mutase: Cyan7425_2020.
* sn-Glycerol 3-phosphate <=> Glycerone phosphate. sn-Glycerol 3-phosphate + NAD+ <=> Glycerone phosphate + NADH + H+ (R00842, EC 1.1.1.94). Catalysed by glycerol-3-phosphate dehydrogenase (NAD(P)+): Cyan7425_2777.
* sn-Glycerol 3-phosphate <=> Glycerone phosphate. sn-Glycerol 3-phosphate + NADP+ <=> Glycerone phosphate + NADPH + H+ (R00844, EC 1.1.1.94). Catalysed by glycerol-3-phosphate dehydrogenase (NAD(P)+): Cyan7425_2777.
